Cardiolipin Biosynthesis CL(10:0/a-15:0/i-18:0/19:0) (SMP0179838)

Organism: Homo sapiens
Category: Metabolic

Summary:
Cardiolipin (CL) is an important component of the inner mitochondrial membrane where it constitutes about 20% of the total lipid composition. It is essential for the optimal function of numerous enzymes that are involved in mitochondrial energy metabolism (Wikipedia). Cardiolipin biosynthesis occurs mainly in the mitochondria, but there also exists an alternative synthesis route for CDP-diacylglycerol that takes place in the endoplasmic reticulum. This second route may supplement this pathway. All membrane-localized enzymes are coloured dark green in the image. First, dihydroxyacetone phosphate (or glycerone phosphate) from glycolysis is used by the cytosolic enzyme glycerol-3-phosphate dehydrogenase [NAD(+)] to synthesize sn-glycerol 3-phosphate. Second, the mitochondrial outer membrane enzyme glycerol-3-phosphate acyltransferase esterifies an acyl-group to the sn-1 position of sn-glycerol 3-phosphate to form 1-acyl-sn-glycerol 3-phosphate (lysophosphatidic acid or LPA). Third, the enzyme 1-acyl-sn-glycerol-3-phosphate acyltransferase converts LPA into phosphatidic acid (PA or 1,2-diacyl-sn-glycerol 3-phosphate) by esterifying an acyl-group to the sn-2 position of the glycerol backbone. PA is then transferred to the inner mitochondrial membrane to continue cardiolipin synthesis. Fourth, magnesium-dependent phosphatidate cytidylyltransferase catalyzes the conversion of PA into CDP-diacylglycerol. Fifth, CDP-diacylglycerol--glycerol-3-phosphate 3-phosphatidyltransferase synthesizes phosphatidylglycerophosphate (PGP). Sixth, phosphatidylglycerophosphatase and protein-tyrosine phosphatase dephosphorylates PGP to form phosphatidylglycerol (PG). Last, cardiolipin synthase catalyzes the synthesis of cardiolipin by transferring a phosphatidyl group from a second CDP-diacylglycerol to PG. It requires a divalent metal cation cofactor.

References:
PMID 16678169, PMID 21173190, PMID 22409430, PMID 18238778, PMID 24549054, PMID 7772607, PMID 14702039, PMID 17974005